GCF_000311745_Av (hariszaf/metabolic_toy_model): Cofactor and Prosthetic Group Biosynthesis
Organism: an organism or community that the file does not name
71 reactions and 39 genes.
The model file names no subsystems; reactions are grouped by the subsystem or pathway that their identifiers have in BiGG, VMH, KEGG or MetaCyc, so a group may be only a fragment of its pathway.

1. Aspartate 1-decarboxylase (ASP1DC), EC 4.1.1.11, 4.1.1.15
   L-Aspartate + H+ → Beta-Alanine + CO2  (cytosol)
   Genes: NZ_HE978533_1_78

2. Pantothenate synthase (PANTS), EC 6.3.2.1
   Beta-Alanine + ATP + (R)-Pantoate → AMP + H+ + (R)-Pantothenate + Diphosphate  (cytosol)
   Genes: NZ_HE978533_1_79

3. Pantothenate kinase (PNTK), EC 2.7.1.33
   ATP + (R)-Pantothenate → D-4'-Phosphopantothenate + ADP + H+  (cytosol)
   Genes: NZ_HE978531_1_779

4. Phosphopantothenate-cysteine ligase (PPNCL2), EC 6.3.2.5
   D-4'-Phosphopantothenate + CTP + L-Cysteine → N-((R)-4-Phosphopantothenoyl)-L-cysteine + CMP + H+ + Diphosphate  (cytosol)
   Genes: NZ_HE978531_1_351

5. Phosphopantothenoylcysteine decarboxylase (PPCDC), EC 4.1.1.36
   N-((R)-4-Phosphopantothenoyl)-L-cysteine + H+ → CO2 + Pantetheine 4'-phosphate  (cytosol)
   Genes: NZ_HE978531_1_351

6. Pantetheine-phosphate adenylyltransferase (PTPATi), EC 2.7.7.3
   ATP + H+ + Pantetheine 4'-phosphate → Dephospho-CoA + Diphosphate  (cytosol)
   Genes: NZ_HE978531_1_262

7. Dephospho-CoA kinase (DPCOAK), EC 2.7.1.24
   ATP + Dephospho-CoA → ADP + Coenzyme A + H+  (cytosol)

8. 3,4-Dihydroxy-2-butanone-4-phosphate synthase (DB4PS), EC 4.1.99.12
   D-Ribulose 5-phosphate → 3,4-dihydroxy-2-butanone 4-phosphate + Formate  (cytosol)
   Genes: NZ_HE978531_1_484

9. Riboflavin synthase (RBFSa), EC 2.5.1.78, 2.5.1.9
   4-(1-D-Ribitylamino)-5-aminouracil + 3,4-dihydroxy-2-butanone 4-phosphate → 6,7-Dimethyl-8-(1-D-ribityl)lumazine + 2 H2O + Phosphate  (cytosol)
   Genes: NZ_HE978531_1_483 or NZ_HE978531_1_485

10. Riboflavin synthase (RBFSb), EC 2.5.1.9
   2 6,7-Dimethyl-8-(1-D-ribityl)lumazine → 4-(1-D-Ribitylamino)-5-aminouracil + Riboflavin C17H20N4O6  (cytosol)
   Genes: NZ_HE978531_1_483 or NZ_HE978531_1_485 or (NZ_HE978531_1_483 and NZ_HE978531_1_485)

11. Riboflavin kinase (RBFK), EC 2.7.1.26
   ATP + Riboflavin C17H20N4O6 → ADP + FMN C17H19N4O9P + H+  (cytosol)
   Genes: NZ_HE978531_1_792

12. FMN adenylyltransferase (FMNAT), EC 2.7.7.2
   ATP + FMN C17H19N4O9P + H+ → Flavin adenine dinucleotide oxidized + Diphosphate  (cytosol)
   Genes: NZ_HE978531_1_792

13. Dihydropteroate synthase (DHPS2), EC 2.5.1.15
   4-Aminobenzoate + 6-hydroxymethyl-dihydropterin pyrophosphate → Dihydropteroate + Diphosphate  (cytosol)

14. Dihydrofolate synthase (DHFS), EC 6.3.2.12, 6.3.2.17
   ATP + Dihydropteroate + L-Glutamate → ADP + 7,8-Dihydrofolate + H+ + Phosphate  (cytosol)
   Genes: NZ_HE978531_1_457

15. Dihydrofolate reductase (DHFR), EC 1.5.1.3
   7,8-Dihydrofolate + H+ + Nicotinamide adenine dinucleotide phosphate - reduced ⇌ Nicotinamide adenine dinucleotide phosphate + 5,6,7,8-Tetrahydrofolate  (cytosol)
   Genes: NZ_HE978531_1_833 or NZ_HE978531_1_964

16. 1-deoxy-D-xylulose 5-phosphate synthase (DXPS), EC 2.2.1.7
   Glyceraldehyde 3-phosphate + H+ + Pyruvate → CO2 + 1-deoxy-D-xylulose 5-phosphate  (cytosol)

17. 1-deoxy-D-xylulose reductoisomerase (DXPRIi), EC 1.1.1.267
   1-deoxy-D-xylulose 5-phosphate + H+ + Nicotinamide adenine dinucleotide phosphate - reduced → 2-C-methyl-D-erythritol 4-phosphate + Nicotinamide adenine dinucleotide phosphate  (cytosol)

18. 2-C-methyl-D-erythritol 4-phosphate cytidylyltransferase (MEPCT), EC 2.7.7.60
   2-C-methyl-D-erythritol 4-phosphate + CTP + H+ → 4-(cytidine 5'-diphospho)-2-C-methyl-D-erythritol + Diphosphate  (cytosol)
   Genes: NZ_HE978533_1_98

19. 4-(cytidine 5'-diphospho)-2-C-methyl-D-erythritol kinase (CDPMEK), EC 2.7.1.148
   4-(cytidine 5'-diphospho)-2-C-methyl-D-erythritol + ATP → 2-phospho-4-(cytidine 5'-diphospho)-2-C-methyl-D-erythritol + ADP + H+  (cytosol)
   Genes: NZ_HE978531_1_911

20. 2-C-methyl-D-erythritol 2,4-cyclodiphosphate synthase (MECDPS), EC 4.6.1.12
   2-phospho-4-(cytidine 5'-diphospho)-2-C-methyl-D-erythritol → 2-C-methyl-D-erythritol 2,4-cyclodiphosphate + CMP  (cytosol)
   Genes: NZ_HE978533_1_97

21. 2C-methyl-D-erythritol 2,4 cyclodiphosphate dehydratase (MECDPDH2)
   2-C-methyl-D-erythritol 2,4-cyclodiphosphate + Nicotinamide adenine dinucleotide - reduced → 1-hydroxy-2-methyl-2-(E)-butenyl 4-diphosphate + H2O + Nicotinamide adenine dinucleotide  (cytosol)
   Genes: NZ_HE978531_1_802

22. 1-hydroxy-2-methyl-2-(E)-butenyl 4-diphosphate reductase (dmpp) (DMPPS), EC 1.17.1.2
   1-hydroxy-2-methyl-2-(E)-butenyl 4-diphosphate + H+ + Nicotinamide adenine dinucleotide - reduced → Dimethylallyl diphosphate + H2O + Nicotinamide adenine dinucleotide  (cytosol)
   Genes: NZ_HE978531_1_280

23. Dimethylallyltranstransferase (DMATT), EC 2.5.1.1
   Dimethylallyl diphosphate + Isopentenyl diphosphate → Geranyl diphosphate + Diphosphate  (cytosol)
   Genes: NZ_HE978531_1_270 or NZ_HE978532_1_470

24. Geranyltranstransferase (GRTT), EC 2.5.1.10
   Geranyl diphosphate + Isopentenyl diphosphate → Farnesyl diphosphate + Diphosphate  (cytosol)
   Genes: NZ_HE978531_1_270 or NZ_HE978532_1_470

25. Octaprenyl pyrophosphate synthase (OCTDPS), EC 2.5.1.90
   Farnesyl diphosphate + 5 Isopentenyl diphosphate → All-trans-Octaprenyl diphosphate + 5 Diphosphate  (cytosol)
   Genes: NZ_HE978532_1_470

26. 1,4-dihydroxy-2-naphthoate octaprenyltransferase (DHNAOT)
   1,4-Dihydroxy-2-naphthoate + All-trans-Octaprenyl diphosphate → 2-Demethylmenaquinone 8 + CO2 + H+ + Diphosphate  (cytosol)

27. S-adenosylmethione:2-demethylmenaquinone methyltransferase (AMMQT8_2)
   2-Demethylmenaquinone 8 + S-Adenosyl-L-methionine → S-Adenosyl-L-homocysteine + H+ + Menaquinone 8  (cytosol)

28. Hydroxybenzoate octaprenyltransferase (HBZOPT), EC 2.5.1.39
   4-Hydroxybenzoate + All-trans-Octaprenyl diphosphate → 3-Octaprenyl-4-hydroxybenzoate + Diphosphate  (cytosol)

29. Octaprenyl-hydroxybenzoate decarboxylase (OPHBDC), EC 4.1.1.98
   3-Octaprenyl-4-hydroxybenzoate + H+ → 2-Octaprenylphenol + CO2  (cytosol)

30. 2-Octaprenylphenol hydroxylase (OPHHX)
   2-Octaprenylphenol + 0.5 O2 → 2-Octaprenyl-6-hydroxyphenol  (cytosol)
   Genes: NZ_HE978531_1_1025

31. Undecaprenyl diphosphate synthase (UDCPDPS), EC 2.5.1.31
   Farnesyl diphosphate + 8 Isopentenyl diphosphate + H+ → 8 Diphosphate + Undecaprenyl diphosphate  (cytosol)
   Genes: NZ_HE978531_1_805 or NZ_HE978532_1_470

32. Isopentenyl-diphosphate D-isomerase (IPDDI), EC 5.3.3.2
   Isopentenyl diphosphate ⇌ Dimethylallyl diphosphate  (cytosol)
   Genes: NZ_HE978532_1_188

33. 1-hydroxy-2-methyl-2-(E)-butenyl 4-diphosphate reductase (ipdp) (IPDPS), EC 1.17.1.2
   1-hydroxy-2-methyl-2-(E)-butenyl 4-diphosphate + H+ + Nicotinamide adenine dinucleotide - reduced → H2O + Isopentenyl diphosphate + Nicotinamide adenine dinucleotide  (cytosol)
   Genes: NZ_HE978531_1_280

34. GDP diphosphokinase (GDPDPK), EC 2.7.6.5
   ATP + GDP → AMP + H+ + Guanosine 3',5'-bis(diphosphate)  (cytosol)
   Genes: NZ_HE978531_1_405

35. Guanosine-3',5'-bis(diphosphate) 3'-diphosphatase (PPGPPDP), EC 3.1.7.2
   H2O + Guanosine 3',5'-bis(diphosphate) → GDP + Diphosphate  (cytosol)
   Genes: NZ_HE978531_1_405

36. Glutathione hydralase (periplasmic) (GTHRDHpp), EC 3.4.19.13
   Reduced glutathione + H2O → Cys Gly + L-Glutamate  (periplasm)

37. GTP cyclohydrolase I (GTPCI), EC 3.5.4.16
   GTP + H2O → 2-Amino-4-hydroxy-6-(erythro-1,2,3-trihydroxypropyl)dihydropteridine triphosphate + Formate + H+  (cytosol)

38. Dihydroneopterin triphosphate pyrophosphatase (DNTPPA), EC 3.6.1.67
   2-Amino-4-hydroxy-6-(erythro-1,2,3-trihydroxypropyl)dihydropteridine triphosphate + H2O → Dihydroneopterin monophosphate + H+ + Diphosphate  (cytosol)
   Genes: NZ_HE978531_1_873

39. Dihydroneopterin monophosphate dephosphorylase (DNMPPA), EC 3.6.1.-
   Dihydroneopterin monophosphate + H2O → Dihydroneopterin + Phosphate  (cytosol)
   Genes: NZ_HE978531_1_873

40. Dihydroneopterin aldolase reversible (DHNPA2r), EC 4.1.2.25
   Dihydroneopterin ⇌ 6-hydroxymethyl dihydropterin + Glycolaldehyde  (cytosol)
   Genes: NZ_HE978531_1_95

41. GTP cyclohydrolase II (25drapp) (GTPCII2), EC 3.5.4.25
   GTP + 3 H2O → 2,5-Diamino-6-(ribosylamino)-4-(3H)-pyrimidinone 5'-phosphate + Formate + 2 H+ + Diphosphate  (cytosol)
   Genes: NZ_HE978531_1_484

42. Diaminohydroxyphosphoribosylaminopryrimidine deaminase (25drapp) (DHPPDA2), EC 3.5.4.26
   2,5-Diamino-6-(ribosylamino)-4-(3H)-pyrimidinone 5'-phosphate + H2O + H+ → 5-Amino-6-(5'-phosphoribosylamino)uracil + Ammonium  (cytosol)
   Genes: NZ_HE978531_1_487

43. 5-amino-6-(5-phosphoribosylamino)uracil reductase (APRAUR), EC 1.1.1.193
   5-Amino-6-(5'-phosphoribosylamino)uracil + H+ + Nicotinamide adenine dinucleotide phosphate - reduced → 5-Amino-6-(5'-phosphoribitylamino)uracil + Nicotinamide adenine dinucleotide phosphate  (cytosol)
   Genes: NZ_HE978531_1_487

44. Pyrimidine phosphatase (PMDPHT), EC 3.1.3.-, 3.1.3.104
   5-Amino-6-(5'-phosphoribitylamino)uracil + H2O → 4-(1-D-Ribitylamino)-5-aminouracil + Phosphate  (cytosol)
   Genes: NZ_HE978531_1_483

45. GTP diphosphokinase (GTPDPK), EC 2.7.6.5
   ATP + GTP → AMP + Guanosine 3'-diphosphate 5'-triphosphate + H+  (cytosol)
   Genes: NZ_HE978531_1_405

46. Guanosine 3'-diphosphate 5'-triphosphate 3'-diphosphatase (GDPTPDP), EC 3.1.7.2
   Guanosine 3'-diphosphate 5'-triphosphate + H2O → GTP + Diphosphate  (cytosol)

47. Hydroxyethylthiazole kinase (HETZK), EC 2.7.1.50
   4-Methyl-5-(2-hydroxyethyl)-thiazole + ATP → 4-Methyl-5-(2-phosphoethyl)-thiazole + ADP + H+  (cytosol)
   Genes: NZ_HE978532_1_204 or NZ_HE978532_1_225

48. Thiamine-phosphate diphosphorylase (TMPPP), EC 2.5.1.3
   2-Methyl-4-amino-5-hydroxymethylpyrimidine diphosphate + 4-Methyl-5-(2-phosphoethyl)-thiazole + H+ → Diphosphate + Thiamin monophosphate  (cytosol)
   Genes: NZ_HE978532_1_223

49. Thiamine-phosphate kinase (TMPK), EC 2.7.4.16
   ATP + Thiamin monophosphate → ADP + Thiamine diphosphate  (cytosol)

50. Hydroxymethylpyrimidine kinase (ATP) (HMPK1), EC 2.7.1.49
   4-Amino-5-hydroxymethyl-2-methylpyrimidine + ATP → 4-Amino-2-methyl-5-phosphomethylpyrimidine + ADP + H+  (cytosol)
   Genes: NZ_HE978531_1_1151

51. Phosphomethylpyrimidine kinase (PMPK), EC 2.7.4.7
   4-Amino-2-methyl-5-phosphomethylpyrimidine + ATP → 2-Methyl-4-amino-5-hydroxymethylpyrimidine diphosphate + ADP  (cytosol)
   Genes: NZ_HE978531_1_1151

52. L threonine kinase (LTHRK), EC 2.7.1.177
   ATP + L-Threonine → ADP + H+ + L-Threonine O-3-phosphate  (cytosol)
   Genes: NZ_HE978531_1_711

53. 3-methyl-2-oxobutanoate hydroxymethyltransferase (MOHMT), EC 2.1.2.11
   3-Methyl-2-oxobutanoate + H2O + 5,10-Methylenetetrahydrofolate → 2-Dehydropantoate + 5,6,7,8-Tetrahydrofolate  (cytosol)

54. 2-dehydropantoate 2-reductase (DPR), EC 1.1.1.169
   2-Dehydropantoate + H+ + Nicotinamide adenine dinucleotide phosphate - reduced → Nicotinamide adenine dinucleotide phosphate + (R)-Pantoate  (cytosol)

55. NAD kinase (NADK), EC 2.7.1.23
   ATP + Nicotinamide adenine dinucleotide → ADP + H+ + Nicotinamide adenine dinucleotide phosphate  (cytosol)
   Genes: NZ_HE978531_1_442

56. NAD nucleosidase (NADN), EC 3.2.2.5, 3.2.2.6, 3.5.1.-
   H2O + Nicotinamide adenine dinucleotide → ADPribose + H+ + Nicotinamide  (cytosol)

57. Nicotinamidase (NNAM), EC 3.5.1.19
   H2O + Nicotinamide → Nicotinate + Ammonium  (cytosol)
   Genes: NZ_HE978532_1_348

58. NAD synthase (nh3) (NADS1), EC 6.3.1.5, 6.3.5.1
   ATP + Deamino-NAD+ + Ammonium → AMP + H+ + Nicotinamide adenine dinucleotide + Diphosphate  (cytosol)
   Genes: NZ_HE978531_1_857

59. Nicotinamide-nucleotide adenylyltransferase (NMNAT), EC 2.7.7.1, 2.7.7.18
   ATP + H+ + NMN → Nicotinamide adenine dinucleotide + Diphosphate  (cytosol)
   Genes: NZ_HE978531_1_385

60. Naphthoate synthase (NPHS), EC 4.1.3.36
   O-Succinylbenzoyl-CoA → Coenzyme A + 1,4-Dihydroxy-2-naphthoate  (cytosol)
   Genes: NZ_HE978531_1_37

61. PDBL_3
   Dihydroxyacetone phosphate + L-Glutamine + D-Ribulose 5-phosphate → L-Glutamate + 3 H2O + H+ + Phosphate + Pyridoxal 5'-phosphate  (cytosol)
   Genes: NZ_HE978531_1_831

62. Pyridoxal 5-phosphate synthase (PYDXS), EC 4.3.3.6
   Glyceraldehyde 3-phosphate + L-Glutamine + D-Ribulose 5-phosphate ⇌ L-Glutamate + 3 H2O + H+ + Phosphate + Pyridoxal 5'-phosphate  (cytosol)
   Genes: NZ_HE978531_1_831

63. PDBL_4
   Dihydroxyacetone phosphate + L-Glutamine + Alpha-D-Ribose 5-phosphate → L-Glutamate + 3 H2O + H+ + Phosphate + Pyridoxal 5'-phosphate  (cytosol)
   Genes: NZ_HE978531_1_831

64. Porphobilinogen synthase (PPBNGS), EC 4.2.1.24
   2 5-Amino-4-oxopentanoate → 2 H2O + H+ + Porphobilinogen  (cytosol)

65. Hydroxymethylbilane synthase (HMBS), EC 2.5.1.61, 4.3.1.8
   H2O + 4 Porphobilinogen → Hydroxymethylbilane + 4 Ammonium  (cytosol)

66. Uroporphyrinogen-III synthase (UPP3S), EC 4.2.1.75
   Hydroxymethylbilane → H2O + Uroporphyrinogen III  (cytosol)

67. Uroporphyrinogen decarboxylase (uroporphyrinogen III) (UPPDC1), EC 4.1.1.37
   4 H+ + Uroporphyrinogen III → 4 CO2 + Coproporphyrinogen III  (cytosol)

68. Oxygen Independent coproporphyrinogen-III oxidase (CPPPGO2), EC 1.3.98.3, 1.3.99.22
   2 S-Adenosyl-L-methionine + Coproporphyrinogen III → 2 CO2 + 2 5'-Deoxyadenosine + 2 L-Methionine + Protoporphyrinogen IX  (cytosol)
   Genes: NZ_HE978531_1_130 or NZ_HE978533_1_27

69. 5'-deoxyadenosine nuclosidase (5DOAN)
   5'-Deoxyadenosine + H2O → 5'-deoxyribose + Adenine  (cytosol)

70. Protoporphyrinogen oxidase (aerobic) (PPPGO), EC 1.3.3.4
   1.5 O2 + Protoporphyrinogen IX → 3 H2O + Protoporphyrin  (cytosol)

71. Ferrochelatase (FCLT), EC 4.99.1.1
   Fe2+ + Protoporphyrin → 2 H+ + Protoheme  (cytosol)